A KEGG organism pathway
Organism: Burkholderia humptydooensis 2002721687 (Prokaryotes > Bacteria > Betaproteobacteria > Burkholderia)
The steps and any description are KEGG's general ones. This genome's genes are matched to them by orthology.

[Reactions]
  L-Methionine => S-Adenosyl-L-methionine. Orthophosphate + Diphosphate + S-Adenosyl-L-methionine <=> ATP + L-Methionine + H2O (R00177, EC 2.5.1.6). Catalysed by S-adenosylmethionine synthetase: metK (BW21_32).
  cis-beta-D-Glucosyl-2-hydroxycinnamate => cis-2-Hydroxycinnamate. cis-beta-D-Glucosyl-2-hydroxycinnamate + H2O <=> cis-2-Hydroxycinnamate + D-Glucose (R04998, EC 3.2.1.21). Catalysed by beta-glucosidase: BW21_2946, BW21_3675.
  3-Dehydroshikimate => 3,5-Dehydroshikimate. 3-Dehydroshikimate + NADP+ <=> 3,5-Dehydroshikimate + NADPH + H+ (R12885, EC 1.1.1.25). Catalysed by shikimate dehydrogenase: aroE (BW21_728).

Name of this pathway: Biosynthesis of various plant secondary metabolites - Burkholderia humptydooensis 2002721687
KEGG pathway bul00999
Class: Metabolism > Biosynthesis of other secondary metabolites
